De Novo Triacylglycerol Biosynthesis TG(a-25:0/13:0/i-21:0) (SMP0038819, PW039723)

Organism: Homo sapiens
Category: Metabolic

Description:
A triglyceride (TG, triacylglycerol, TAG, or triacylglyceride) is an ester derived from glycerol and three fatty acids. Triglycerides are the main constituents of body fat in humans and other animals, as well as vegetable fat. They are also present in the blood to enable the bidirectional transference of adipose fat and blood glucose from the liver, and are a major component of human skin oils. (Wikipedia) De novo biosynthesis of triglycerides is also known as the phosphatidic acid pathway, and it is mainly associated with the liver and adipose tissue. All membrane-localized enzymes are coloured dark green in the image. First, dihydroxyacetone phosphate (or glycerone phosphate) from glycolysis is used by the cytosolic enzyme glycerol-3-phosphate dehydrogenase [NAD(+)] to synthesize sn-glycerol 3-phosphate. Second, the mitochondrial outer membrane enzyme glycerol-3-phosphate acyltransferase esterifies an acyl-group to the sn-1 position of sn-glycerol 3-phosphate to form 1-acyl-sn-glycerol 3-phosphate (lysophosphatidic acid or LPA). The next three steps are localized to the endoplasmic reticulum membrane. The enzyme 1-acyl-sn-glycerol-3-phosphate acyltransferase converts LPA into phosphatidic acid (1,2-diacyl-sn-glycerol 3-phosphate) by esterifying an acyl-group to the sn-2 position of the glycerol backbone. Next, magnesium-dependent phosphatidate phosphatase catalyzes the conversion of phosphatidic acid into diacylglycerol. Last, the enzyme diacylglycerol O-acyltransferase synthesizes triacylglycerol from diacylglycerol and a fatty acyl-CoA.

Reactions:
1. NADH + Dihydroxyacetone phosphate + Hydrogen Ion => NAD + Glycerol 3-phosphate; catalyst: Glycerol-3-phosphate dehydrogenase [NAD(+)], cytoplasmic (GPD1)
2. Anteisopentacosanoyl-CoA + Glycerol 3-phosphate => Coenzyme A + LPA(a-25:0/0:0); catalyst: Glycerol-3-phosphate acyltransferase 1, mitochondrial (GPAM)
3. LPA(a-25:0/0:0) + Tridecanoyl-CoA => Coenzyme A + PA(a-25:0/13:0); catalyst: 1-acyl-sn-glycerol-3-phosphate acyltransferase alpha (AGPAT1)
4. PA(a-25:0/13:0) + Water => DG(a-25:0/13:0/0:0) + Phosphate; catalyst: Phosphatidate phosphatase LPIN1 (LPIN1)
5. Isoheneicosanoyl-CoA + DG(a-25:0/13:0/0:0) => Coenzyme A + TG(a-25:0/13:0/i-21:0); catalyst: Diacylglycerol O-acyltransferase 1 (DGAT1)

Linked pathways:
Glycolysis via Dihydroxyacetone phosphate

Proteins:
Glycerol-3-phosphate acyltransferase 1, mitochondrial (GPAM, Q9HCL2); Glycerol-3-phosphate dehydrogenase [NAD(+)], cytoplasmic (GPD1, P21695); 1-acyl-sn-glycerol-3-phosphate acyltransferase alpha (AGPAT1, Q99943); Diacylglycerol O-acyltransferase 1 (DGAT1, O75907); Phosphatidate phosphatase LPIN1 (LPIN1, Q14693)

Metabolites:
Anteisopentacosanoyl-CoA; Coenzyme A; DG(a-25:0/13:0/0:0); Dihydroxyacetone phosphate; Glycerol 3-phosphate; Hydrogen Ion; Isoheneicosanoyl-CoA; LPA(a-25:0/0:0); NAD; NADH; PA(a-25:0/13:0); Phosphate; TG(a-25:0/13:0/i-21:0); Tridecanoyl-CoA; Water

References:
PMID 18238778, PMID 21873652, PMID 16214399, PMID 8944226, PMID 24549054, PMID 7772607, PMID 14702039, PMID 17974005